One subsystem of 1295140.4 (emmamglass/PATHGENN), a genome-scale metabolic model of Haemophilus influenzae CGSHiCZ412602: 4 reactions and 3 genes.
The model file names no subsystems; reactions are grouped by the subsystem or pathway that their identifiers have in BiGG, VMH, KEGG or MetaCyc, so a group may be only a fragment of its pathway.
Gene identifiers with a prefix, such as cmp:Cha6605_2176, appear to be sequence matches in KEGG and can belong to other species.

reaction | equation | compartment | EC | gene rule | PMID
4-Glutathionyl Cyclophosphamide Hydrolase | Aldophosphamide + GSH ⇌ 4-Glutathionyl cyclophosphamide + H2O | cytosol | 2.5.1.18 | cmp:Cha6605_2176 or hie:R2846_0531 | -
2-phenyl-1,3-propanediol monocarbamate:NAD+ oxidoreductase | 2-Phenyl-1,3-propanediol monocarbamate + NAD ⇌ 3-Carbamoyl-2-phenylpropionaldehyde + NADH + H+ | cytosol | 1.1.1.1 | hia:H733_0069 | -
4-hydroxy-5-phenyltetrahydro-1,3-oxazin-2-one:NAD+ oxidoreductase | 4-Hydroxy-5-phenyltetrahydro-1,3-oxazin-2-one + NAD → 5-Phenyl-1,3-oxazinane-2,4-dione + NADH + H+ | cytosol | 1.1.1.1 | hia:H733_0069 | -
alcophosphamide:NAD+ oxidoreductase | NADH + H+ + Aldophosphamide ⇌ Alcophosphamide + NAD | cytosol | 1.1.1.1 | hia:H733_0069 | -

Subsystem: Drug metabolism - cytochrome P450